Cell cycle - Caulobacter - Acetobacter pasteurianus IFO 3283-01-42C
KEGG pathway apw04112
Organism: Acetobacter pasteurianus IFO 3283-01-42C (Prokaryotes > Bacteria > Alphaproteobacteria > Acetobacter)
Projected from a reference pathway through KEGG orthologs, so not all of it need apply to this organism.
Class: Cellular Processes > Cell growth and death

Interactions and regulation (reference wiring, genes placed by orthology):
Key: -> activation, -| inhibition, => induced expression, =| repressed expression, --- binding, -+- dissociation, ..> indirect effect, -/- lost interaction, ... state change.
dnaA => dnaB
lon -| APA42C_09690 [ccrM]
the complex of clpP + clpX -| ctrA
ctrA => ftsQ; ftsZ; ftsA; ftsW; APA42C_18990 [murG]; APA42C_09690 [ccrM]

Genes:
lon (APA42C_16470): Lon protease ATP-dependent Lon [K01338; EC 3.4.21.53]
clpP (APA42C_16490): Clp protease proteolytic subunit ClpP [K01358; EC 3.4.21.92]
clpP (APA42C_21310): Clp protease proteolytic subunit ClpP [K01358; EC 3.4.21.92]
dnaA (APA42C_12320): chromosomal replication initiator protein DnaA [K02313]
dnaB (APA42C_06910): DNA helicase DnaB [K02314; EC 5.6.2.3]
APA42C_18990: N-acetylglucosaminyl transferase [K02563; EC 2.4.1.227]
ftsZ (APA42C_19050): cell division protein FtsZ [K03531]
clpX (APA42C_16480): Clp protease ATP-binding subunit ClpX [K03544]
ftsW (APA42C_18980): cell division protein FtsW [K03588; EC 2.4.99.28]
ftsQ (APA42C_19030): cell division protein FtsQ [K03589]
ftsA (APA42C_19040): cell division protein FtsA [K03590]
APA42C_06550: zinc metallopeptidase [K11749; EC 3.4.24.-]
APA42C_09690: DNA methyltransferase [K13581; EC 2.1.1.72]
ctrA (APA42C_26130): two component response regulator CtrA [K13584]
